Skeletal Muscle ['T1(81446)'] (ACabbia/tissueModels-distance): genome-scale metabolic model of an organism or community that the file does not name
File SKM_UT_12.xml in the GitHub repository ACabbia/tissueModels-distance.

The model has 3343 reactions, 2470 metabolites and 1220 genes. Metabolites by compartment: cytoplasm 709, mitochondrion 582, peroxisome 315, extracellular space 307, endoplasmic reticulum 230, Golgi apparatus 153, lysosome 118, nucleus 55, mitochondrial intermembrane space 1.
The model file names no subsystems; reactions are grouped by the subsystem or pathway that their identifiers have in BiGG, VMH, KEGG or MetaCyc, so a group may be only a fragment of its pathway.

Subsystems (reactions, genes):
- Transport, extracellular: 611, 142
- Fatty acid oxidation: 438, 64
- Reactions with no subsystem: 244, 179
- Exchange and demand reactions: 151, 0
- Exchange/demand reaction: 126, 0
- Transport, Mitochondrial: 102, 27
- EICOSANOID METABOLISM: 85, 43
- Transport, Peroxisomal: 83, 9
- Carnitine shuttle: 80, 6
- Nucleotides: 65, 30
- Transport, Endoplasmic Reticular: 63, 7
- Keratan sulfate degradation: 60, 10
- Keratan sulfate biosynthesis: 59, 21
- Transport: 52, 23
- N-Glycan biosynthesis: 48, 18
- Nucleotide Salvage Pathway: 47, 80
- Inositol phosphate metabolism: 32, 55
- Valine, leucine, and isoleucine metabolism: 31, 35
- Sphingolipid metabolism: 30, 31
- Transport, Lysosomal: 30, 23
- Bile acid synthesis: 29, 25
- Transport, Golgi Apparatus: 29, 6
- Blood Group Biosynthesis: 28, 9
- Fatty acid activation: 28, 8
- Cholesterol metabolism: 26, 15
- Glycolysis / Gluconeogenesis: 24, 50
- Glycerophospholipid metabolism: 24, 50
- Drug metabolism: 24, 13
- Tyrosine metabolism: 23, 28
- Alternate Carbon Metabolism: 23, 44
- Bile Acid Biosynthesis: 22, 12
- Transport, Nuclear: 22, 0
- Glycosylphosphatidylinositol (GPI)-anchor biosynthesis: 21, 18
- Cofactor and Prosthetic Group Biosynthesis: 20, 22
- Fatty Acid Metabolism: 19, 9
- ANDROGEN AND ESTROGEN SYNTHESIS AND METABOLISM: 18, 5
- Cysteine Metabolism: 16, 12
- Aminosugar metabolism: 16, 19
- Citric Acid Cycle: 16, 24
- Folate Metabolism: 15, 17
- Ubiquinone Biosynthesis: 14, 4
- Starch and sucrose metabolism: 14, 18
- Pyruvate metabolism: 13, 35
- Fatty acid oxidation, peroxisome: 13, 7
- Arginine and proline metabolism: 12, 9
- Fructose and mannose metabolism: 12, 17
- PHOSPHATIDYLINOSITOL PHOSPHATE METABOLISM: 12, 12
- Arachidonic acid metabolism: 12, 7
- N-Glycan Degradation: 11, 10
- Fatty acid elongation: 11, 7
- Fatty acid synthesis: 11, 10
- NAD Metabolism: 11, 10
- Purine and Pyrimidine Biosynthesis: 10, 12
- Urea cycle/amino group metabolism: 10, 14
- beta-Alanine metabolism: 9, 18
- Tryptophan metabolism: 9, 16
- Triacylglycerol Synthesis: 9, 24
- Alanine and Aspartate Metabolism: 9, 11
- Pentose phosphate pathway: 9, 10
- VITAMIN A METABOLISM: 9, 13
- Steroid Metabolism: 8, 10
- Oxidative Phosphorylation: 8, 100
- Pyrimidine catabolism: 7, 8
- ROS Detoxification: 7, 4
- O-Glycan biosynthesis: 7, 20
- COA SYNTHESIS: 7, 9
- Pyrimidine synthesis: 7, 6
- Propanoate metabolism: 6, 16
- Lysine metabolism: 6, 6
- Pentose and glucuronate interconversions: 6, 4
- Methionine and cysteine metabolism: 6, 12
- Steroid biosynthesis: 6, 7
- Cell Envelope Biosynthesis: 6, 12
- Glutathione metabolism: 6, 10
- Purine catabolism: 6, 12
- Glutamate metabolism: 5, 7
- Purine metabolism: 5, 7
- Methylglyoxal Metabolism: 5, 6
- Pyrimidine metabolism: 5, 4
- Heme Biosynthesis: 5, 3
- Glycine and Serine Metabolism: 5, 4
- Hyaluronan metabolism: 5, 7
- Phenylalanine metabolism: 5, 11
- Nucleotide interconversion: 5, 8
- TETRAHYDROBIOPTERIN METABOLISM: 5, 5
- Xenobiotics metabolism: 5, 1
- Glycine, serine and threonine metabolism: 4, 6
- Limonene and pinene degradation: 4, 5
- Glyoxylate and dicarboxylate metabolism: 4, 9
- Histidine metabolism: 4, 12
- Vitamin B6 metabolism: 4, 1
- UREA CYCLE: 4, 2
- Glycosphingolipid metabolism: 4, 1
- Squalene and cholesterol synthesis: 4, 4
- Butanoate metabolism: 3, 9
- R Group Synthesis: 3, 0
- Tyrosine, Tryptophan, and Phenylalanine Metabolism: 3, 3
- Galactose metabolism: 3, 5
- CoA Catabolism: 3, 8
- Heparan sulfate degradation: 3, 1
- Membrane Lipid Metabolism: 2, 3
- Aminosugars metabolism: 2, 2
- Heme Degradation: 2, 4
- Taurine and hypotaurine metabolism: 2, 2
- Ascorbate and aldarate metabolism: 2, 3
- Tetrahydrobiopterin: 2, 2
- C5-Branched dibasic acid metabolism: 2, 3
- Anaplerotic Reactions: 2, 3
- Methionine Metabolism: 2, 4
- Vitamin D: 2, 0
- VITAMIN D METABOLISM: 2, 1
- LINOLEATE METABOLISM: 2, 1
- Murein Recycling: 1, 1
- Vitamin B2 metabolism: 1, 4
- Nucleotide Metabolism: 1, 2
- Polyprenyl Metabolism: 1, 0
- Methane metabolism: 1, 1
- Proline Metabolism: 1, 0
- Glyoxylate Metabolism: 1, 1
- Nitrogen metabolism: 1, 10
- Tyr, Phe, Trp Biosynthesis: 1, 1
- CoA Biosynthesis: 1, 1
- Redox Metabolism: 1, 2
- Alternate Carbon and Nitrogen source, Dipeptide Metabolism: 1, 1
- Porphyrin and chlorophyll metabolism: 1, 1
- Transport, Glycosomal: 1, 0
- D-Alanine metabolism: 1, 2